Sulfur metabolism - Sphingopyxis macrogoltabida EY-1
KEGG pathway smag00920
Organism: Sphingopyxis macrogoltabida EY-1 (Prokaryotes > Bacteria > Alphaproteobacteria > Sphingopyxis)
Derived from the reference map by orthology, which does not show that the pathway is active here.
Class: Metabolism > Energy metabolism

Sulfur is an essential element for life and the metabolism of organic sulfur compounds plays an important role in the global sulfur cycle. Sulfur occurs in various oxidation states ranging from +6 in sulfate to -2 in sulfide (H2S). Sulfate reduction can occur in both an energy consuming assimilatory pathway and an energy producing dissimilatory pathway. The assimilatory pathway, which is found in a wide range of organisms, produces reduced sulfur compounds for the biosynthesis of S-containing amino acids and does not lead to direct excretion of sulfide. In the dissimilatory pathway, which is restricted to obligatory anaerobic bacterial and archaeal lineages, sulfate (or sulfur) is the terminal electron acceptor of the respiratory chain producing large quantities of inorganic sulfide. Both pathways start from the activation of sulfate by reaction with ATP to form adenylyl sulfate (APS). In the assimilatory pathway APS is converted to 3'-phosphoadenylyl sulfate (PAPS) and then reduced to sulfite, and sulfite is further reduced to sulfide by the assimilatory sulfite reductase. In the dissimilatory pathway APS is directly reduced to sulfite, and sulfite is further reduced to sulfide by the dissimilatory sulfite reductase. The capacity for oxidation of sulfur is quite widespread among bacteria and archaea, comprising phototrophs and chemolithoautotrophs. The SOX (sulfur-oxidation) system is a well-known sulfur oxidation pathway and is found in both photosynthetic and non-photosynthetic sulfur-oxidizing bacteria. Green sulfur bacteria and purple sulfur bacteria carry out anoxygenic photosynthesis with reduced sulfur compounds such as sulfide and elemental sulfur, as well as thiosulfate (in some species with the SOX system), as the electron donor for photoautotrophic growth. In some chemolithoautotrophic sulfur oxidizers (such as Thiobacillus denitrificans), it has been suggested that dissimilatory sulfur reduction enzymes operate in the reverse direction, forming a sulfur oxidation pathway from sulfite to APS and then to sulfate.

Cysteine biosynthesis, serine => cysteine (module M00021, complete in this genome):
1) L-Serine => O-Acetyl-L-serine. L-Serine + Acetyl-CoA <=> O-Acetyl-L-serine + CoA (R00586, EC 2.3.1.30). Catalysed by serine O-acetyltransferase: AN936_10155.
2) O-Acetyl-L-serine + Hydrogen sulfide => L-Cysteine. O-Acetyl-L-serine + Hydrogen sulfide <=> L-Cysteine + Acetate (R00897, EC 2.5.1.47). Catalysed by cysteine synthase: AN936_08635, AN936_12690.

Assimilatory sulfate reduction, sulfate => H2S (module M00176, partly present):
1) Sulfate <=> Adenylyl sulfate. ATP + Sulfate <=> Diphosphate + Adenylyl sulfate (R00529, EC 2.7.7.4). Catalysed by bifunctional enzyme CysN/CysC: AN936_08615, AN936_15435; sulfate adenylyltransferase subunit 2: AN936_08610, AN936_15440.
2) Adenylyl sulfate => 3'-Phosphoadenylyl sulfate. ATP + Adenylyl sulfate <=> ADP + 3'-Phosphoadenylyl sulfate (R00509, EC 2.7.1.25). Catalysed by bifunctional enzyme CysN/CysC: AN936_08615, AN936_15435.
3) 3'-Phosphoadenylyl sulfate => Sulfite. Thioredoxin + 3'-Phosphoadenylyl sulfate <=> Thioredoxin disulfide + Sulfite + Adenosine 3',5'-bisphosphate (R02021, EC 1.8.4.8). Catalysed by phosphoadenosine phosphosulfate reductase: AN936_06850.
4) Sulfite <=> Hydrogen sulfide. Hydrogen sulfide + 3 NADP+ + 3 H2O <=> Sulfite + 3 NADPH + 3 H+ (R00858, EC 1.8.1.2). Catalysed by sulfite reductase (NADPH) hemoprotein beta-component: AN936_06860.

Dimethylsulfoniopropionate (DMSP) degradation, demethylation pathway, DMSP => methanethiol (module M00990, partly present):
1) S,S-Dimethyl-beta-propiothetin => 3-(Methylthio)propanoate. Reaction R10333. No gene is listed for this step.
2) 3-(Methylthio)propanoate => 3-(Methylthio)propanoyl-CoA. ATP + 3-(Methylthio)propanoate + CoA <=> AMP + Diphosphate + 3-(Methylthio)propanoyl-CoA (R10820, EC 6.2.1.44). Catalysed by 3-(methylthio)propionyl---CoA ligase: AN936_02505, AN936_02765, AN936_12180, AN936_14340, AN936_21585, AN936_21690.
3) 3-(Methylthio)propanoyl-CoA => 3-(Methylthio)acryloyl-CoA. 3-(Methylthio)propanoyl-CoA + Acceptor <=> 3-(Methylthio)acryloyl-CoA + Reduced acceptor (R11130, EC 1.3.99.41). Catalysed by 3-(methylsulfanyl)propanoyl-CoA dehydrogenase: AN936_05960, AN936_08545.
4) 3-(Methylthio)acryloyl-CoA => Methanethiol + Acetaldehyde. Reaction R10936. No gene is listed for this step.

Further reactions:
3'-Phosphoadenylyl sulfate => Adenylyl sulfate. 3'-Phosphoadenylyl sulfate + H2O <=> Adenylyl sulfate + Orthophosphate (R00508, EC 3.1.3.7). Catalysed by 3'(2'), 5'-bisphosphate nucleotidase: AN936_08620, AN936_15430.
O-Succinyl-L-homoserine + Hydrogen sulfide => Succinate + L-Homocysteine. O-Succinyl-L-homoserine + Hydrogen sulfide <=> L-Homocysteine + Succinate (R01288, EC 2.5.1.-). Catalysed by O-succinylhomoserine sulfhydrylase: AN936_09105.
Thiosulfate => Sulfite. Thiosulfate + Cyanide ion <=> Sulfite + Thiocyanate (R01931, EC 2.8.1.1). Catalysed by thiosulfate/3-mercaptopyruvate sulfurtransferase: sseA (AN936_00250).
L-Homoserine => O-Succinyl-L-homoserine. Succinyl-CoA + L-Homoserine <=> CoA + O-Succinyl-L-homoserine (R01777, EC 2.3.1.46). Catalysed by homoserine O-acetyltransferase/O-succinyltransferase: metX (AN936_20275).

Modules complete in this genome:
Cysteine biosynthesis, serine => cysteine (M00021)
